One subsystem of 626522.11 (emmamglass/ProbioticsAndWomensHealth), a genome-scale metabolic model of Alloprevotella tannerae ATCC 51259: 8 reactions and 11 genes.
The model file names no subsystems; reactions are grouped by the subsystem or pathway that their identifiers have in BiGG, VMH, KEGG or MetaCyc, so a group may be only a fragment of its pathway.
Identifiers like pcay:FRD00_24375 are KEGG genes, often of other species, which seem to stand in for this genome's matching genes.

reaction | equation | compartment | EC | gene rule | PMID
5-phosphoribose isomerase | ribose-5-phosphate ⇌ D-Ribulose5-phosphate | cytosol | 5.3.1.6 | pcay:FRD00_24375 or poc:NCTC13071_01635 | -
Erythrose-4-Phosphate Epimerase | D-Ribulose5-phosphate ⇌ D-Xylulose5-phosphate | cytosol | 5.1.3.1 | alq:C7Y71_011080 | -
Transketolase | D-Xylulose5-phosphate + alpha-D-Ribose 5-phosphate ⇌ Sedoheptulose7-phosphate + Glyceraldehyde3-phosphate | cytosol | 2.2.1.1 | alq:C7Y71_000810 | -
2-Deoxy-D-Ribose-5-Phosphate Acetaldehyde-Lyase (D-Glyceraldehyde-3-Phosphate-Forming) | deoxyribose-5-phosphate ⇌ Acetaldehyde + Glyceraldehyde3-phosphate | cytosol | 4.1.2.4 | alq:C7Y71_006875 | -
D-Fructose 6-phosphate:D-glyceraldehyde-3-phosphate glycolaldehyde transferase | D-Xylulose5-phosphate + D-Erythrose4-phosphate ⇌ Glyceraldehyde3-phosphate + 6-O-phosphonato-beta-D-fructofuranose | cytosol | 2.2.1.1 | alq:C7Y71_000810 | -
5-phosphoribose pyrophosphorylase | ATP + ribose-5-phosphate ⇌ AMP + H+ + PRPP | cytosol | 2.7.6.1 | lot:AXF11_05840 or poc:NCTC13071_01044 | -
Phosphoglucomutase | Ribose 1-phosphate ⇌ alpha-D-Ribose 5-phosphate | cytosol | 5.4.2.2, 5.4.2.7 | salx:SALLE_v1c03860 or bsa:Bacsa_0861 | -
ATP:(R)-glycerate 2-phosphotransferase | Glycerate + ATP ⇌ 2-Phospho-D-glycerate + ADP + H+ | cytosol | 2.7.1.-, 2.7.1.165, 2.7.1.31 | bun:Bun01g_23760 or caer:CSV91_07250 | -

Subsystem: Pentose phosphate pathway